One subsystem of AGORA2 Shigella flexneri CDC 796 83, a genome-scale metabolic model of Shigella flexneri CDC 796 83, version 2.01: 190 reactions and 26 genes (part 1 of 2).

reaction | equation | compartment | EC | gene rule | PMID
14-methyl-hexa-decanoyl-ACP[acyl-carrier-protein] transferase | 14-methyl-hexa-decanoyl-ACP + CoA ⇌ acyl carrier protein + fa12coa,Anteiso-C17:0 CoA Anteisoheptadecanoyl-CoA | cytosol | 2.3.1.180 | SGF_RS17490 | -
2-methylbutanoyl-CoA[acyl-carrier-protein] transferase | 2-methylbutanoyl-CoA(4-) + acyl carrier protein ⇌ 2-methylbutanoyl-ACP,2-methylbutyryl-ACP + CoA | cytosol | 2.3.1.180 | SGF_RS17490 | -
12-methyl-tetra-decanoyl-ACP[acyl-carrier-protein] transferase | 12-methyl-tetra-decanoyl-ACP + CoA ⇌ acyl carrier protein + fa4coa,Anteiso-C15:0 CoA Anteisopentadecanoyl-CoA | cytosol | 2.3.1.180 | SGF_RS17490 | -
2-methylpropionyl-CoA[acyl-carrier-protein] transferase | acyl carrier protein + isobutyryl-CoA(4-) ⇌ 2-methylpropionyl-ACP,isobutyryl-ACP + CoA | cytosol | 2.3.1.180 | SGF_RS17490 | -
14-methyl-pentadecanoyl-ACP[acyl-carrier-protein] transferase | 14-methyl-pentadecanoyl-ACP + CoA ⇌ acyl carrier protein + fa6coa,Iso-C16:0 CoA Isohexadecanoyl-CoA | cytosol | 2.3.1.180 | SGF_RS17490 | -
15-methyl-hexa-decanoyl-ACP[acyl-carrier-protein] transferase | 15-methyl-hexa-decanoyl-ACP + CoA ⇌ acyl carrier protein + fa11coa, Iso-C17:0 CoA Isoheptadecanoyl-CoA | cytosol | 2.3.1.180 | SGF_RS17490 | -
13-methyl-tetra-decanoyl-ACP[acyl-carrier-protein] transferase | 13-methyl-tetra-decanoyl-ACP + CoA ⇌ acyl carrier protein + fa3coa,Iso-C15:0 CoA Isopentadecanoyl-CoA | cytosol | 2.3.1.180 | SGF_RS17490 | -
12-methyl-tridecanoyl-ACP[acyl-carrier-protein] transferase | 12-methyl-tridecanoyl-ACP + CoA ⇌ acyl carrier protein + fa1coa,Iso-C14:0 CoA Isotetradecanoyl-CoA | cytosol | 2.3.1.180 | SGF_RS17490 | -
3-methylbutanoyl-CoA[acyl-carrier-protein] transferase | acyl carrier protein + Isovaleryl-CoA ⇌ 3-methylbutanoyl-ACP,isovaleryl-ACP + CoA | cytosol | 2.3.1.180 | SGF_RS17490 | -
hexadecanoyl-ACP[acyl-carrier-protein] transferase | CoA + Palmitoyl-ACP (n-C16:0ACP) ⇌ acyl carrier protein + Palmitoyl-CoA (n-C16:0CoA) | cytosol | 2.3.1.180 | SGF_RS17490 | -
stearyl-ACP[acyl-carrier-protein] transferase | CoA + Octadecanoyl-ACP (n-C18:0ACP) ⇌ acyl carrier protein + Stearoyl-CoA (n-C18:0CoA) | cytosol | 2.3.1.180 | SGF_RS17490 | -
tetradecanoyl-ACP[acyl-carrier-protein] transferase | CoA + Myristoyl-ACP (n-C14:0ACP) ⇌ acyl carrier protein + Tetradecanoyl-CoA (n-C14:0CoA) | cytosol | 2.3.1.180 | SGF_RS17490 | -
myristoyl-1-acylglycerol-3-phosphate O-acyltransferase | 1-tetradecanoyl-sn-glycerol 3-phosphate + Tetradecanoyl-CoA (n-C14:0CoA) → CoA + 1,2-ditetradecanoyl-sn-glycerol 3-phosphate | cytosol | 2.3.1.51 | SGF_RS05805 | -
CDP-diacylglycerol synthetase (n-C14:0) | CTP + H+ + 1,2-ditetradecanoyl-sn-glycerol 3-phosphate → CDP-1,2-ditetradecanoylglycerol + Diphosphate | cytosol | 2.7.7.41 | SGF_RS15770 | -
CDP-Diacylglycerol pyrophostatase (n-C14:0) | CDP-1,2-ditetradecanoylglycerol + H2O → CMP + 2 H+ + 1,2-ditetradecanoyl-sn-glycerol 3-phosphate | cytosol | 3.6.1.26 | SGF_RS08815 | -
Phosphatidylglycerol synthase (n-C14:0) | CDP-1,2-ditetradecanoylglycerol + Glycerol 3-phosphate → CMP + H+ + Phosphatidylglycerophosphate (ditetradecanoyl, n-C14:0) | cytosol | 2.7.8.5 | SGF_RS08025 | -
phosphatidylglycerol phosphate phosphatase (n-C14:0) | H2O + Phosphatidylglycerophosphate (ditetradecanoyl, n-C14:0) → Phosphatidylglycerol (ditetradecanoyl, n-C14:0) + phosphate | cytosol | 3.1.3.27 | SGF_RS0122470 or SGF_RS04425 | -
myristoyl-cardiolipin synthase | 2 Phosphatidylglycerol (ditetradecanoyl, n-C14:0) ⇌ cardiolipin (tetratetradecanoyl, n-C14:0) + Glycerol | cytosol | 2.7.8.- | SGF_RS20335 or SGF_RS02175 | -
palmitoyl-cardiolipin synthase | 2 Phosphatidylglycerol (dihexadecanoyl, n-C16:0) ⇌ cardiolipin (tetrahexadecanoyl, n-C16:0) + Glycerol | cytosol | 2.7.8.- | SGF_RS02175 or SGF_RS20335 | -
stearoyl-cardiolipin synthase | 2 Phosphatidylglycerol (dioctadecanoyl, n-C18:0) ⇌ cardiolipin (tetraoctadecanoyl, n-C18:0) + Glycerol | cytosol | 2.7.8.- | SGF_RS20335 or SGF_RS02175 | -
anteisopentadecanoyl-cardiolipin synthase | 2 Phosphatidylglycerol (12-methyl-tetradecanoyl, anteiso-C15) ⇌ cardiolipin (12-methyl-tetradecanoyl, anteiso-C15) + Glycerol | cytosol | 2.7.8.- | SGF_RS20335 or SGF_RS02175 | -
anteisoheptadecanoyl-cardiolipin synthase | 2 Phosphatidylglycerol (14-methyl-hexadecanoyl, anteiso-C17) ⇌ cardiolipin (14-methyl-hexadecanoyl, anteiso-C17) + Glycerol | cytosol | 2.7.8.- | SGF_RS02175 or SGF_RS20335 | -
isotetradecanoyl-cardiolipin synthase | 2 Phosphatidylglycerol (12-methyltridecanoyl, iso-C14) ⇌ cardiolipin (12-methyl-tridecanoyl, iso-C14) + Glycerol | cytosol | 2.7.8.- | SGF_RS20335 or SGF_RS02175 | -
isopentadecanoyl-cardiolipin synthase | 2 Phosphatidylglycerol (13-methyltetradecanoyl, iso-C15) ⇌ cardiolipin (13-methyl-tetradecanoyl, iso-C15) + Glycerol | cytosol | 2.7.8.- | SGF_RS20335 or SGF_RS02175 | -
isohexadecanoyl-cardiolipin synthase | 2 Phosphatidylglycerol (14-methylpentadecanoyl, iso-C16) ⇌ cardiolipin (14-methyl-pentadecanoyl, iso-C16) + Glycerol | cytosol | 2.7.8.- | SGF_RS20335 or SGF_RS02175 | -
isoheptadecanoyl-cardiolipin synthase | 2 Phosphatidylglycerol (15-methyl-hexadecanoyl, iso-C17) ⇌ cardiolipin (15-methyl-hexadecanoyl, iso-C17) + Glycerol | cytosol | 2.7.8.- | SGF_RS20335 or SGF_RS02175 | -
Glycerol dehydrogenase | Glycerol + NAD+ → glycerone + H+ + NADH | cytosol | 1.1.1.6 | SGF_RS00730 or SGF_RS00140 | -
Glycerol Kinase | ATP + Glycerol → ADP + Glycerol 3-phosphate + H+ | cytosol | 2.7.1.30 | SGF_RS08850 | -
glycerol-3-phosphate acyltransferase (C12:0) | Dodecanoyl-ACP (n-C12:0ACP) + Glycerol 3-phosphate → 1-acyl-sn-glycerol 3-phosphate(2-) + acyl carrier protein | cytosol | 2.3.1.15 | SGF_RS19605 or (SGF_RS18070 and SGF_RS17480) | -
1-tetradecanoyl-sn-glycerol 3-phosphate O-acyltransferase (n-C12:0) | 1-acyl-sn-glycerol 3-phosphate(2-) + Dodecanoyl-ACP (n-C12:0ACP) → acyl carrier protein + 1,2-didodecanoyl-sn-glycerol 3-phosphate | cytosol | 2.3.1.51 | SGF_RS05805 | -
CDP-diacylglycerol synthetase (n-C12:0) | CTP + H+ + 1,2-didodecanoyl-sn-glycerol 3-phosphate → CDP-1,2-didodecanoylglycerol + Diphosphate | cytosol | 2.7.7.41 | SGF_RS15770 | -
CDP-Diacylglycerol pyrophostatase (n-C12:0) | CDP-1,2-didodecanoylglycerol + H2O → CMP + 2 H+ + 1,2-didodecanoyl-sn-glycerol 3-phosphate | cytosol | 3.6.1.26 | SGF_RS08815 | -
Phosphatidylglycerol synthase (n-C12:0) | CDP-1,2-didodecanoylglycerol + Glycerol 3-phosphate → CMP + H+ + Phosphatidylglycerophosphate (didodecanoyl, n-C12:0) | cytosol | 2.7.8.5 | SGF_RS08025 | -
phosphatidylglycerol phosphate phosphatase (n-C14:0) | H2O + Phosphatidylglycerophosphate (didodecanoyl, n-C12:0) → Phosphatidylglycerol (didodecanoyl, n-C12:0) + phosphate | cytosol | 3.1.3.27 | SGF_RS0122470 or SGF_RS04425 | -
Phosphatidylserine syntase (n-C12:0) | CDP-1,2-didodecanoylglycerol + L-serine → CMP + H+ + phosphatidylserine (didodecanoyl, n-C12:0) | cytosol | 2.7.8.8 | SGF_RS14655 | -
Phosphatidylserine decarboxylase (n-C12:0) | H+ + phosphatidylserine (didodecanoyl, n-C12:0) → CO2 + phosphatidylethanolamine (didodecanoyl, n-C12:0) | cytosol | 4.1.1.65 | SGF_RS03945 | -
Lysophospholipase L1 (2-acylglycerophosphotidate, n-C12:0) | 1-acyl-sn-glycerol 3-phosphate(2-) + H2O → laurate + Glycerol 3-phosphate + H+ | cytosol | 3.1.1.5 | SGF_RS14215 | -
glycerol-3-phosphate acyltransferase (C14:0) | Glycerol 3-phosphate + Myristoyl-ACP (n-C14:0ACP) → 1-tetradecanoyl-sn-glycerol 3-phosphate + acyl carrier protein | cytosol | 2.3.1.15 | SGF_RS19605 or (SGF_RS17480 and SGF_RS18070) | -
1-tetradecanoyl-sn-glycerol 3-phosphate O-acyltransferase (n-C14:0) | 1-tetradecanoyl-sn-glycerol 3-phosphate + Myristoyl-ACP (n-C14:0ACP) → acyl carrier protein + 1,2-ditetradecanoyl-sn-glycerol 3-phosphate | cytosol | 2.3.1.51 | SGF_RS05805 | -
Lysophospholipase L1 (2-acylglycerophosphotidate, n-C14:0) | 1-tetradecanoyl-sn-glycerol 3-phosphate + H2O → Glycerol 3-phosphate + H+ + tetradecanoate (n-C14:0) | cytosol | 3.1.1.5 | SGF_RS14215 | -
glycerol-3-phosphate acyltransferase (C14:1) | Glycerol 3-phosphate + cis-tetradec-7-enoyl-[acyl-carrier protein] (n-C14:1) → 1-tetradec-7-enoyl-sn-glycerol 3-phosphate + acyl carrier protein | cytosol | 2.3.1.15 | SGF_RS19605 or (SGF_RS18070 and SGF_RS17480) | -
1-tetradec-7-enoyl-sn-glycerol 3-phosphate O-acyltransferase (n-C14:1) | 1-tetradec-7-enoyl-sn-glycerol 3-phosphate + cis-tetradec-7-enoyl-[acyl-carrier protein] (n-C14:1) → acyl carrier protein + 1,2-ditetradec-7-enoyl-sn-glycerol 3-phosphate | cytosol | 2.3.1.51 | SGF_RS05805 | -
CDP-diacylglycerol synthetase (n-C14:1) | CTP + H+ + 1,2-ditetradec-7-enoyl-sn-glycerol 3-phosphate → CDP-1,2-ditetradec-7-enoylglycerol + Diphosphate | cytosol | 2.7.7.41 | SGF_RS15770 | -
CDP-Diacylglycerol pyrophostatase (n-C14:1) | CDP-1,2-ditetradec-7-enoylglycerol + H2O → CMP + 2 H+ + 1,2-ditetradec-7-enoyl-sn-glycerol 3-phosphate | cytosol | 3.6.1.26 | SGF_RS08815 | -
Phosphatidylglycerol synthase (n-C14:1) | CDP-1,2-ditetradec-7-enoylglycerol + Glycerol 3-phosphate → CMP + H+ + Phosphatidylglycerophosphate (ditetradec-7-enoyl, n-C14:1) | cytosol | 2.7.8.5 | SGF_RS08025 | -
phosphatidylglycerol phosphate phosphatase (n-C14:1) | H2O + Phosphatidylglycerophosphate (ditetradec-7-enoyl, n-C14:1) → Phosphatidylglycerol (ditetradec-7-enoyl, n-C14:1) + phosphate | cytosol | 3.1.3.27 | SGF_RS0122470 or SGF_RS04425 | -
Phosphatidylserine syntase (n-C14:1) | CDP-1,2-ditetradec-7-enoylglycerol + L-serine → CMP + H+ + phosphatidylserine (ditetradec-7-enoyl, n-C14:1) | cytosol | 2.7.8.8 | SGF_RS14655 | -
Phosphatidylserine decarboxylase (n-C14:1) | H+ + phosphatidylserine (ditetradec-7-enoyl, n-C14:1) → CO2 + phosphatidylethanolamine (ditetradec-7-enoyl, n-C14:1) | cytosol | 4.1.1.65 | SGF_RS03945 | -
Lysophospholipase L1 (2-acylglycerophosphotidate, n-C14:1) | 1-tetradec-7-enoyl-sn-glycerol 3-phosphate + H2O → Glycerol 3-phosphate + H+ + tetradecenoate (n-C14:1) | cytosol | 3.1.1.5 | SGF_RS14215 | -
glycerol-3-phosphate acyltransferase (C16:0) | Glycerol 3-phosphate + Palmitoyl-ACP (n-C16:0ACP) → 1-hexadecanoyl-sn-glycerol 3-phosphate + acyl carrier protein | cytosol | 2.3.1.15 | SGF_RS19605 or (SGF_RS17480 and SGF_RS18070) | -
palmitoyl-1-acylglycerol-3-phosphate O-acyltransferase | 1-hexadecanoyl-sn-glycerol 3-phosphate + Palmitoyl-CoA (n-C16:0CoA) → CoA + 1,2-dihexadecanoyl-sn-glycerol 3-phosphate | cytosol | 2.3.1.51 | SGF_RS05805 | -
CDP-diacylglycerol synthetase (n-C16:0) | CTP + H+ + 1,2-dihexadecanoyl-sn-glycerol 3-phosphate → CDP-1,2-dihexadecanoylglycerol + Diphosphate | cytosol | 2.7.7.41 | SGF_RS15770 | -
CDP-Diacylglycerol pyrophostatase (n-C16:0) | CDP-1,2-dihexadecanoylglycerol + H2O → CMP + 2 H+ + 1,2-dihexadecanoyl-sn-glycerol 3-phosphate | cytosol | 3.6.1.26 | SGF_RS08815 | -
Phosphatidylglycerol synthase (n-C16:0) | CDP-1,2-dihexadecanoylglycerol + Glycerol 3-phosphate → CMP + H+ + Phosphatidylglycerophosphate (dihexadecanoyl, n-C16:0) | cytosol | 2.7.8.5 | SGF_RS08025 | -
phosphatidylglycerol phosphate phosphatase (n-C16:0) | H2O + Phosphatidylglycerophosphate (dihexadecanoyl, n-C16:0) → Phosphatidylglycerol (dihexadecanoyl, n-C16:0) + phosphate | cytosol | 3.1.3.27 | SGF_RS0122470 or SGF_RS04425 | -
Phosphatidylserine syntase (n-C16:0) | CDP-1,2-dihexadecanoylglycerol + L-serine → CMP + H+ + phosphatidylserine (dihexadecanoyl, n-C16:0) | cytosol | 2.7.8.8 | SGF_RS14655 | -
Phosphatidylserine decarboxylase (n-C16:0) | H+ + phosphatidylserine (dihexadecanoyl, n-C16:0) → CO2 + phosphatidylethanolamine (dihexadecanoyl, n-C16:0) | cytosol | 4.1.1.65 | SGF_RS03945 | -
1-hexadecanoyl-sn-glycerol 3-phosphate O-acyltransferase (n-C16:0) | 1-hexadecanoyl-sn-glycerol 3-phosphate + Palmitoyl-ACP (n-C16:0ACP) → acyl carrier protein + 1,2-dihexadecanoyl-sn-glycerol 3-phosphate | cytosol | 2.3.1.51 | SGF_RS05805 | -
Lysophospholipase L1 (2-acylglycerophosphotidate, n-C16:0) | 1-hexadecanoyl-sn-glycerol 3-phosphate + H2O → Glycerol 3-phosphate + H+ + Hexadecanoate (n-C16:0) | cytosol | 3.1.1.5 | SGF_RS14215 | -
glycerol-3-phosphate acyltransferase (C16:1) | Glycerol 3-phosphate + cis-hexadec-9-enoyl-[acyl-carrier protein] (n-C16:1) → 1-hexadec-9-enoyl-sn-glycerol 3-phosphate + acyl carrier protein | cytosol | 2.3.1.15 | SGF_RS19605 or (SGF_RS17480 and SGF_RS18070) | -
1-hexadec-7-enoyl-sn-glycerol 3-phosphate O-acyltransferase (n-C16:1) | 1-hexadec-9-enoyl-sn-glycerol 3-phosphate + cis-hexadec-9-enoyl-[acyl-carrier protein] (n-C16:1) → acyl carrier protein + 1,2-dihexadec-9-enoyl-sn-glycerol 3-phosphate | cytosol | 2.3.1.51 | SGF_RS05805 | -
CDP-diacylglycerol synthetase (n-C16:1) | CTP + H+ + 1,2-dihexadec-9-enoyl-sn-glycerol 3-phosphate → CDP-1,2-dihexadec-9-enoylglycerol + Diphosphate | cytosol | 2.7.7.41 | SGF_RS15770 | -
CDP-Diacylglycerol pyrophostatase (n-C16:1) | CDP-1,2-dihexadec-9-enoylglycerol + H2O → CMP + 2 H+ + 1,2-dihexadec-9-enoyl-sn-glycerol 3-phosphate | cytosol | 3.6.1.26 | SGF_RS08815 | -
Phosphatidylglycerol synthase (n-C16:1) | CDP-1,2-dihexadec-9-enoylglycerol + Glycerol 3-phosphate → CMP + H+ + Phosphatidylglycerophosphate (dihexadec-9-enoyl, n-C16:1) | cytosol | 2.7.8.5 | SGF_RS08025 | -
phosphatidylglycerol phosphate phosphatase (n-C16:1) | H2O + Phosphatidylglycerophosphate (dihexadec-9-enoyl, n-C16:1) → Phosphatidylglycerol (dihexadec-9-enoyl, n-C16:1) + phosphate | cytosol | 3.1.3.27 | SGF_RS0122470 or SGF_RS04425 | -
Phosphatidylserine syntase (n-C16:1) | CDP-1,2-dihexadec-9-enoylglycerol + L-serine → CMP + H+ + phosphatidylserine (dihexadec-9-enoyl, n-C16:1) | cytosol | 2.7.8.8 | SGF_RS14655 | -
Phosphatidylserine decarboxylase (n-C16:1) | H+ + phosphatidylserine (dihexadec-9-enoyl, n-C16:1) → CO2 + phosphatidylethanolamine (dihexadec-9enoyl, n-C16:1) | cytosol | 4.1.1.65 | SGF_RS03945 | -
Lysophospholipase L1 (2-acylglycerophosphotidate, n-C16:1) | 1-hexadec-9-enoyl-sn-glycerol 3-phosphate + H2O → Glycerol 3-phosphate + H+ + Hexadecenoate (n-C16:1) | cytosol | 3.1.1.5 | SGF_RS14215 | -
glycerol-3-phosphate acyltransferase (C18:0) | Glycerol 3-phosphate + Octadecanoyl-ACP (n-C18:0ACP) → 1-octadecanoyl-sn-glycerol 3-phosphate + acyl carrier protein | cytosol | 2.3.1.15 | SGF_RS19605 or (SGF_RS17480 and SGF_RS18070) | -
stearoyl-1-acylglycerol-3-phosphate O-acyltransferase | 1-octadecanoyl-sn-glycerol 3-phosphate + Stearoyl-CoA (n-C18:0CoA) → CoA + 1,2-dioctadecanoyl-sn-glycerol 3-phosphate | cytosol | 2.3.1.51 | SGF_RS05805 | -
CDP-diacylglycerol synthetase (n-C18:0) | CTP + H+ + 1,2-dioctadecanoyl-sn-glycerol 3-phosphate → CDP-1,2-dioctadecanoylglycerol + Diphosphate | cytosol | 2.7.7.41 | SGF_RS15770 | -
CDP-Diacylglycerol pyrophostatase (n-C18:0) | CDP-1,2-dioctadecanoylglycerol + H2O → CMP + 2 H+ + 1,2-dioctadecanoyl-sn-glycerol 3-phosphate | cytosol | 3.6.1.26 | SGF_RS08815 | -
Phosphatidylglycerol synthase (n-C18:0) | CDP-1,2-dioctadecanoylglycerol + Glycerol 3-phosphate → CMP + H+ + Phosphatidylglycerophosphate (dioctadecanoyl, n-C18:0) | cytosol | 2.7.8.5 | SGF_RS08025 | -
phosphatidylglycerol phosphate phosphatase (n-C18:0) | H2O + Phosphatidylglycerophosphate (dioctadecanoyl, n-C18:0) → Phosphatidylglycerol (dioctadecanoyl, n-C18:0) + phosphate | cytosol | 3.1.3.27 | SGF_RS0122470 or SGF_RS04425 | -
Phosphatidylserine syntase (n-C18:0) | CDP-1,2-dioctadecanoylglycerol + L-serine → CMP + H+ + phosphatidylserine (dioctadecanoyl, n-C18:0) | cytosol | 2.7.8.8 | SGF_RS14655 | -
Phosphatidylserine decarboxylase (n-C18:0) | H+ + phosphatidylserine (dioctadecanoyl, n-C18:0) → CO2 + phosphatidylethanolamine (dioctadecanoyl, n-C18:0) | cytosol | 4.1.1.65 | SGF_RS03945 | -
1-octadecanoyl-sn-glycerol 3-phosphate O-acyltransferase (n-C18:0) | 1-octadecanoyl-sn-glycerol 3-phosphate + Octadecanoyl-ACP (n-C18:0ACP) → acyl carrier protein + 1,2-dioctadecanoyl-sn-glycerol 3-phosphate | cytosol | 2.3.1.51 | SGF_RS05805 | -
Lysophospholipase L1 (2-acylglycerophosphotidate, n-C18:0) | 1-octadecanoyl-sn-glycerol 3-phosphate + H2O → Glycerol 3-phosphate + H+ + octadecanoate (n-C18:0) | cytosol | 3.1.1.5 | SGF_RS14215 | -
glycerol-3-phosphate acyltransferase (C18:1) | Glycerol 3-phosphate + cis-octadec-11-enoyl-[acyl-carrier protein] (n-C18:1) → 1-octadec-11-enoyl-sn-glycerol 3-phosphate + acyl carrier protein | cytosol | 2.3.1.15 | SGF_RS19605 or (SGF_RS18070 and SGF_RS17480) | -
1-octadec-7-enoyl-sn-glycerol 3-phosphate O-acyltransferase (n-C18:1) | 1-octadec-11-enoyl-sn-glycerol 3-phosphate + cis-octadec-11-enoyl-[acyl-carrier protein] (n-C18:1) → acyl carrier protein + 1,2-dioctadec-11-enoyl-sn-glycerol 3-phosphate | cytosol | 2.3.1.51 | SGF_RS05805 | -
CDP-diacylglycerol synthetase (n-C18:1) | CTP + H+ + 1,2-dioctadec-11-enoyl-sn-glycerol 3-phosphate → CDP-1,2-dioctadec-11-enoylglycerol + Diphosphate | cytosol | 2.7.7.41 | SGF_RS15770 | -
CDP-Diacylglycerol pyrophostatase (n-C18:1) | CDP-1,2-dioctadec-11-enoylglycerol + H2O → CMP + 2 H+ + 1,2-dioctadec-11-enoyl-sn-glycerol 3-phosphate | cytosol | 3.6.1.26 | SGF_RS08815 | -
Phosphatidylglycerol synthase (n-C18:1) | CDP-1,2-dioctadec-11-enoylglycerol + Glycerol 3-phosphate → CMP + H+ + Phosphatidylglycerophosphate (dioctadec-11-enoyl, n-C18:1) | cytosol | 2.7.8.5 | SGF_RS08025 | -
phosphatidylglycerol phosphate phosphatase (n-C18:1) | H2O + Phosphatidylglycerophosphate (dioctadec-11-enoyl, n-C18:1) → Phosphatidylglycerol (dioctadec-11-enoyl, n-C18:1) + phosphate | cytosol | 3.1.3.27 | SGF_RS0122470 or SGF_RS04425 | -
Phosphatidylserine syntase (n-C18:1) | CDP-1,2-dioctadec-11-enoylglycerol + L-serine → CMP + H+ + phosphatidylserine (dioctadec-11-enoyl, n-C18:1) | cytosol | 2.7.8.8 | SGF_RS14655 | -
Phosphatidylserine decarboxylase (n-C18:1) | H+ + phosphatidylserine (dioctadec-11-enoyl, n-C18:1) → CO2 + phosphatidylethanolamine (dioctadec-11-enoyl, n-C18:1) | cytosol | 4.1.1.65 | SGF_RS03945 | -
Lysophospholipase L1 (2-acylglycerophosphotidate, n-C18:1) | 1-octadec-11-enoyl-sn-glycerol 3-phosphate + H2O → Glycerol 3-phosphate + H+ + octadecenoate (n-C18:1) | cytosol | 3.1.1.5 | SGF_RS14215 | -
anteisopentadecanoyl-glycerol-3-phosphate O-acyltransferase | fa4coa,Anteiso-C15:0 CoA Anteisopentadecanoyl-CoA + Glycerol 3-phosphate + H+ → 1-anteisopentadecanoyl-sn-glycerol 3-phosphate (12-methyl-tetradecanoyl, anteiso-C15) + CoA | cytosol | 2.3.1.15 | SGF_RS19605 or (SGF_RS17480 and SGF_RS18070) | -
anteisopentadecanoyl-1-acylglycerol-3-phosphate O-acyltransferase | 1-anteisopentadecanoyl-sn-glycerol 3-phosphate (12-methyl-tetradecanoyl, anteiso-C15) + fa4coa,Anteiso-C15:0 CoA Anteisopentadecanoyl-CoA → CoA + H+ + 1,2-dianteisopentadecanoyl-sn-glycerol 3-phosphate (12-methyl-tetradecanoyl, anteiso-C15) | cytosol | 2.3.1.51 | SGF_RS05805 | -
anteisopentadecanoyl-phosphatidate cytidylyltransferase | CTP + H+ + 1,2-dianteisopentadecanoyl-sn-glycerol 3-phosphate (12-methyl-tetradecanoyl, anteiso-C15) → CDP-1,2-dianteisopentadecanoylglycerol (12-methyl-tetradecanoyl, anteiso-C15) + Diphosphate | cytosol | 2.7.7.41 | SGF_RS15770 | -
anteisopentadecanoyl-CDPdiacylglycerolsn-glycerol-3-phosphate 3-phosphatidyltransferase | CDP-1,2-dianteisopentadecanoylglycerol (12-methyl-tetradecanoyl, anteiso-C15) + Glycerol 3-phosphate → CMP + H+ + Phosphatidylglycerophosphate (12-methyl-tetradecanoyl, anteiso-C15) | cytosol | 2.7.8.5 | SGF_RS08025 | -
anteisopentadecanoyl-Phosphatidylglycerophosphate phosphohydrolase | H2O + Phosphatidylglycerophosphate (12-methyl-tetradecanoyl, anteiso-C15) → Phosphatidylglycerol (12-methyl-tetradecanoyl, anteiso-C15) + phosphate | cytosol | 3.1.3.27 | SGF_RS0122470 or SGF_RS04425 | -
anteisopentadecanoyl-CDPdiacylglycerol-serine O-phosphatidyltransferase | CDP-1,2-dianteisopentadecanoylglycerol (12-methyl-tetradecanoyl, anteiso-C15) + L-serine → CMP + H+ + Phosphatidylserine (12-methyl-tetradecanoyl, anteiso-C15) | cytosol | 2.7.8.8 | SGF_RS14655 | -
anteisopentadecanoyl-phosphatidylserine decarboxylase | H+ + Phosphatidylserine (12-methyl-tetradecanoyl, anteiso-C15) → CO2 + Phosphatidylethanolamine (12-methyl-tetradecanoyl, anteiso-C15) | cytosol | 4.1.1.65 | SGF_RS03945 | -
anteisoheptadecanoyl-glycerol-3-phosphate O-acyltransferase | fa12coa,Anteiso-C17:0 CoA Anteisoheptadecanoyl-CoA + Glycerol 3-phosphate → 1-anteisoheptadecanoyl-sn-glycerol 3-phosphate (14-methyl-hexadecanoyl, anteiso-C17) + CoA | cytosol | 2.3.1.15 | SGF_RS19605 or (SGF_RS17480 and SGF_RS18070) | -
anteisoheptadecanoyl-1-acylglycerol-3-phosphate O-acyltransferase | 1-anteisoheptadecanoyl-sn-glycerol 3-phosphate (14-methyl-hexadecanoyl, anteiso-C17) + fa12coa,Anteiso-C17:0 CoA Anteisoheptadecanoyl-CoA → CoA + 1,2-dianteisoheptadecanoyl-sn-glycerol 3-phosphate (14-methyl-hexadecanoyl, anteiso-C17) | cytosol | 2.3.1.51 | SGF_RS05805 | -
anteisoheptadecanoyl-phosphatidate cytidylyltransferase | CTP + H+ + 1,2-dianteisoheptadecanoyl-sn-glycerol 3-phosphate (14-methyl-hexadecanoyl, anteiso-C17) → CDP-1,2-dianteisoheptadecanoylglycerol (14-methyl-hexadecanoyl, anteiso-C17) + Diphosphate | cytosol | 2.7.7.41 | SGF_RS15770 | -
anteisoheptadecanoyl-CDPdiacylglycerolsn-glycerol-3-phosphate 3-phosphatidyltransferase | CDP-1,2-dianteisoheptadecanoylglycerol (14-methyl-hexadecanoyl, anteiso-C17) + Glycerol 3-phosphate → CMP + H+ + Phosphatidylglycerophosphate (14-methyl-hexadecanoyl, anteiso-C17) | cytosol | 2.7.8.5 | SGF_RS08025 | -

Subsystem: Glycerophospholipid metabolism